Cysteine and methionine metabolism in an organism or community that the file does not name
Subsystem of AAA027D23 (celawson87/reverseEcology), a genome-scale metabolic model of an organism or community that the file does not name. It holds 4 reactions and 4 genes.
The model file names no subsystems; reactions are grouped by the subsystem or pathway that their identifiers have in BiGG, VMH, KEGG or MetaCyc, so a group may be only a fragment of its pathway.

1. O3-Acetyl-L-serine acetate-lyase (adding hydrogen sulfide), EC 2.5.1.47, 2.5.1.65
   H2S + O-Acetyl-L-serine -> Acetate + H+ + L-Cysteine  (cytosol)
   Genes: AAA027D23_CDS_2062

2. 5-Methyltetrahydrofolate:L-homocysteine S-methyltransferase, EC 2.1.1.13
   Homocysteine + 5-Methyltetrahydrofolate <-> L-Methionine + Tetrahydrofolate  (cytosol)
   Genes: AAA027D23_CDS_2226

3. L-methionine:oxidized-thioredoxin S-oxidoreductase, EC 1.8.4.13, 1.8.4.14
   H2O + L-Methionine + trdox <-> L-Methionine S-oxide + trdrd  (cytosol)
   Genes: AAA027D23_CDS_1378

4. S-Adenosyl-L-methionine:L-homocysteine S-methyltransferase, EC 2.1.1.10
   S-Adenosyl-L-methionine + Homocysteine -> S-Adenosyl-homocysteine + L-Methionine + H+  (cytosol)
   Genes: AAA027D23_CDS_2031